Reactions with no subsystem in Croceibacter atlanticus (strain ATCC BAA-628 / HTCC2559 / KCTC 12090) (part 1 of 4)
Subsystem of Path2Models BMID000000141338, a genome-scale metabolic model of Croceibacter atlanticus (strain ATCC BAA-628 / HTCC2559 / KCTC 12090). It holds 654 reactions and 331 genes.

reaction | equation | compartment | EC | gene rule | PMID
MNXR4427_i: methanol:hydrogen-peroxide oxidoreductase | 2 H2O + formaldehyde <=> methanol + hydrogen peroxide | intracellular | 1.11.1.21, 1.11.1.6, 1.11.1.7 | CA2559_RS11295 or katG | -
MNXR21513_i | H(+) + a pimelyl-[acp] + methanol <=> a pimelyl-[acp] methyl ester + H2O | intracellular | 3.1.1.85 | - | -
MNXR21512_i | H(+) + an enoylpimelyl-[acp] methyl ester + NADPH <=> a pimelyl-[acp] methyl ester + NADP(+) | intracellular | 1.3.1.10 | MetaCyc_GHTE_1902_MONOMER | -
MNXR23894_i | H(+) + a cis-vaccen-2-enoyl-[acp] + NADPH <=> a cis-vaccenoyl-[acp] + NADP(+) | intracellular | - | - | -
MNXR37890_i | H(+) + cis-vaccenate + holo-[acyl-carrier protein] <=> a cis-vaccenoyl-[acp] + H2O | intracellular | 3.1.2.14 | - | -
MNXR63636_i | H(+) + NADPH + succinyl-CoA <=> CoA + 4-oxobutanoate + NADP(+) | intracellular | 1.2.1.76 | MetaCyc_GHTE_1690_MONOMER | -
MNXR64075_i | H(+) + a cis,cis-delta11,23-3-oxo-C42:2-[acp] + NADPH <=> a cis,cis-delta11,23-3-hydroxyC42:2-[acp] + NADP(+) | intracellular | 1.1.1.100 | MetaCyc_GHTE_794_MONOMER or MetaCyc_GHTE_1654_MONOMER | -
MNXR62701_i | H(+) + NADPH + selenodiglutathione(2-) <=> H(+) + NADP(+) + glutathione + glutathioselenol(1-) | intracellular | - | - | -
MNXR62703_i | H(+) + NADPH + glutathioselenol(1-) <=> NADP(+) + glutathione + hydrogen selenide | intracellular | - | - | -
MNXR62674_i | 3 H(+) + selenous acid + AMP + glutathione disulfide(2-) <=> 2 H(+) + adenosine 5'-phosphoselenate + 2 glutathione | intracellular | 1.8.4.9 | - | -
MNXR23095_i | glutathione + intracellular S0 <=> S-sulfanylglutathionate(1-) | intracellular | - | - | -
MNXR37333_i | 2 H(+) + 2 S-sulfanylglutathionate(1-) <=> bisorganyltrisulfane + hydrogen sulfide | intracellular | - | - | -
MNXR37478_i | a DsrC protein with an intramolecular disulfide bond + hydrogen sulfide <=> [DsrC] persulfide | intracellular | - | - | -
MNXR21811_i | 3 H2O + [DsrC] persulfide <=> HSO(3)(-) + a DsrC protein with an intramolecular disulfide bond | intracellular | 1.8.99.1 | MetaCyc_GHTE_2301_MONOMER | -
MNXR21792_i | a DsrC protein with an intramolecular disulfide bond <=> a DsrC sulfur carrier protein | intracellular | - | - | -
MNXR21790_i | 3 H2O + [DsrC] persulfide <=> HSO(3)(-) + a DsrC sulfur carrier protein | intracellular | 1.8.99.1 | MetaCyc_GHTE_2301_MONOMER | -
MNXR21810_i | a DsrEFH complex + [DsrC] persulfide <=> [DsrEFH complex] persulfide + a DsrC sulfur carrier protein | intracellular | - | - | -
MNXR37480_i | a DsrEFH complex + a perthiol <=> [DsrEFH complex] persulfide + holo-[acyl-carrier protein] | intracellular | - | - | -
MNXR63775_i | H2O + a stearoyl-[acp] <=> H(+) + stearate + holo-[acyl-carrier protein] | intracellular | 3.1.2.14 | - | -
MNXR36778_i | a 3-oxo-cis-vaccenoyl-[acp] + CO(2) + holo-[acyl-carrier protein] <=> a palmitoleoyl-[acp] + a malonyl-[acp] | intracellular | 2.3.1.179 | - | -
MNXR20971_i | H(+) + a trans-Δ3-cis-Δ9-hexadecenoyl-[acp] + NADPH <=> NADP(+) + a palmitoleoyl-[acp] | intracellular | 1.3.1.10 | MetaCyc_GHTE_1902_MONOMER | -
MNXR37888_i | H2O + a palmitoleoyl-[acp] <=> H(+) + holo-[acyl-carrier protein] + palmitoleate | intracellular | 3.1.2.14 | - | -
MNXR37790_i | a 3-oxo-petroslinoyl-[acp] + CO(2) + holo-[acyl-carrier protein] <=> a Δ4-hexadecenoyl-[acp] + a malonyl-[acp] | intracellular | - | - | -
MNXR47463_i | CO(2) + an acetoacetyl-[acp] + holo-[acyl-carrier protein] <=> acetyl-[acyl-carrier protein] + a malonyl-[acp] | intracellular | 2.3.1.41 | MetaCyc_GHTE_479_MONOMER or MetaCyc_GHTE_639_MONOMER or MetaCyc_GHTE_784_MONOMER or MetaCyc_GHTE_785_MONOMER or MetaCyc_GHTE_787_MONOMER or MetaCyc_GHTE_788_MONOMER or MetaCyc_GHTE_793_MONOMER or MetaCyc_GHTE_1098_MONOMER or MetaCyc_GHTE_1530_MONOMER or MetaCyc_GHTE_1550_MONOMER or MetaCyc_GHTE_2192_MONOMER | -
MNXR61508_i | CO(2) + a 3-oxoacyl-[acp] + holo-[acyl-carrier protein] <=> a malonyl-[acp] + acyl-[acyl-carrier protein] | intracellular | 2.3.1.41 | MetaCyc_GHTE_784_MONOMER or MetaCyc_GHTE_788_MONOMER or MetaCyc_GHTE_2192_MONOMER | -
MNXR64038_i | a cis-docos-3-enoyl-[acp] + a malonyl-[acp] <=> a cis-delta5-3-oxo-C24:1-[acp] + CO(2) + holo-[acyl-carrier protein] | intracellular | 2.3.1.41 | - | -
MNXR64080_i | H(+) + a cis-delta5-3-oxo-C24:1-[acp] + NADPH <=> a cis-delta5-3-hydroxyC24:1-[acp] + NADP(+) | intracellular | 1.1.1.100 | - | -
MNXR23874_i | H(+) + NADPH + a 3-oxo-dodecanoyl-[acp] <=> a (R)-3-hydroxydodecanoyl-[acp] + NADP(+) | intracellular | 1.1.1.100 | MetaCyc_GHTE_794_MONOMER or MetaCyc_GHTE_1654_MONOMER | -
MNXR64058_i | H(+) + a cis,cis-delta5,17-3-oxo-C36:2-[acp] + NADPH <=> a cis,cis-delta5,17-3-hydroxyC36:2[acp] + NADP(+) | intracellular | 1.1.1.100 | MetaCyc_GHTE_794_MONOMER or MetaCyc_GHTE_1654_MONOMER | -
MNXR64025_i | H(+) + a cis,cis-delta17,35-3-oxo-C54:2-[acp] + NADPH <=> a cis,cis-delta17,35-3-hydroxyC54:2-[acp] + NADP(+) | intracellular | 1.1.1.100 | MetaCyc_GHTE_794_MONOMER or MetaCyc_GHTE_1654_MONOMER | -
MNXR23871_i | H(+) + NADPH + a 3-oxo-decanoyl-[acp] <=> NADP(+) + an (R)-3-hydroxydecanoyl-[acp] | intracellular | 1.1.1.100 | MetaCyc_GHTE_794_MONOMER or MetaCyc_GHTE_1654_MONOMER | -
MNXR20342_i | H2O + a trans-Δ2-decenoyl-[acp] <=> an (R)-3-hydroxydecanoyl-[acp] | intracellular | 4.2.1.59 | - | -
MNXR64037_i | H(+) + a cis,cis-delta9,21-3-oxo-C40:2-[acp] + NADPH <=> a cis,cis-delta9,21-3-hydroxyC40:2-[acp] + NADP(+) | intracellular | 1.1.1.100 | MetaCyc_GHTE_794_MONOMER or MetaCyc_GHTE_1654_MONOMER | -
MNXR23868_i | H(+) + NADPH + a 3-oxo-octanoyl-[acp] <=> a (R)-3-hydroxyoctanoyl-[acp] + NADP(+) | intracellular | 1.1.1.100 | MetaCyc_GHTE_794_MONOMER or MetaCyc_GHTE_1654_MONOMER | -
MNXR24442_i | NADPH + a 3-oxo-behenoyl-[acp] <=> NADP(+) + a (R)-3-hydroxybehenoyl-[acp] | intracellular | 1.1.1.100 | MetaCyc_GHTE_794_MONOMER or MetaCyc_GHTE_1654_MONOMER | -
MNXR64011_i | H(+) + a cis,cis-delta13,31-3-oxo-C50:2-[acp] + NADPH <=> a cis,cis-delta13,31-3-hydroxy C50:2-[acp] + NADP(+) | intracellular | 1.1.1.100 | MetaCyc_GHTE_794_MONOMER or MetaCyc_GHTE_1654_MONOMER | -
MNXR24130_i | H(+) + a 3-oxo-cis-Δ5-dodecenoyl-[acp] + NADPH <=> a 3R-hydroxy cis Δ5-dodecenoyl-[acp] + NADP(+) | intracellular | 1.1.1.100 | MetaCyc_GHTE_794_MONOMER or MetaCyc_GHTE_1654_MONOMER | -
MNXR24131_i | a trans-Δ3-cis-Δ5-dodecenoyl-[acp] + H2O <=> a 3R-hydroxy cis Δ5-dodecenoyl-[acp] | intracellular | 4.2.1.59 | - | -
MNXR59407_i: Alditol:NADP+ 1-oxidoreductase | H(+) + NADPH + an aldose <=> NADP(+) + polyol | intracellular | 1.1.1.21 | MetaCyc_GHTE_2271_MONOMER | -
MNXR2525_i | H(+) + beta-D-galactose + NADPH <=> galactitol + NADP(+) | intracellular | 1.1.1.21 | MetaCyc_GHTE_2271_MONOMER | -
MNXR23878_i | H(+) + NADPH + a 3-oxo-myristoyl-[acp] <=> NADP(+) + an (3R)-3-hydroxymyristoyl-[acp] | intracellular | 1.1.1.100 | MetaCyc_GHTE_794_MONOMER or MetaCyc_GHTE_1654_MONOMER | -
MNXR38093_i | H(+) + UDP-2,3-bis(3-hydroxytetradecanoyl)-D-glucosamine(2-) + holo-[acyl-carrier protein] <=> UDP-3-O-[(3R)-3-hydroxytetradecanoyl]-D-glucosamine(1-) + an (3R)-3-hydroxymyristoyl-[acp] | intracellular | 2.3.1.191 | MetaCyc_GHTE_1641_MONOMER or MetaCyc_GHTE_1646_MONOMER | -
MNXR38095_i | UDP-N-acetyl-alpha-D-glucosamine(2-) + an (3R)-3-hydroxymyristoyl-[acp] <=> UDP-3-O-[(3R)-3-hydroxytetradecanoyl]-N-acetyl-alpha-D-glucosamine + holo-[acyl-carrier protein] | intracellular | 2.3.1.129 | MetaCyc_GHTE_1643_MONOMER | -
MNXR63989_i | an octanoyl-[acp] + lipoylprotein <=> a [lipoyl-carrier protein] N6-octanoyl-L-lysine + holo-[acyl-carrier protein] | intracellular | 2.3.1.181 | MetaCyc_GHTE_1124_MONOMER | -
MNXR63990_i | 2 5'-deoxyadenosine + 2 L-methionine zwitterion + a [lipoyl-carrier protein] N6-lipoyl-L-lysine <=> 2 S-adenosyl-L-methionine + a [lipoyl-carrier protein] N6-octanoyl-L-lysine + 2 hydrogen sulfide | intracellular | 2.8.1.8 | MetaCyc_GHTE_1581_MONOMER | -
MNXR63877_i | ATP + octanoate + lipoylprotein <=> diphosphate(3-) + AMP + a [lipoyl-carrier protein] N6-octanoyl-L-lysine | intracellular | - | - | -
MNXR8828_i: GTP:GTP guanylyltransferase | 2 diphosphate(3-) + c-di-GMP(2-) <=> 2 GTP | intracellular | 2.7.7.65 | MetaCyc_GHTE_1206_MONOMER | -
MNXR57617_i: 8-oxo-dGTP diphosphohydrolase | H(+) + H2O + 8-oxo-dGTP <=> 2 H(+) + diphosphate(3-) + 8-oxo-dGMP | intracellular | 3.6.1.55 | MetaCyc_GHTE_732_MONOMER | -
MNXR14612_i | diphosphate(3-) + RNA <=> RNA + ribonucleoside triphosphate | intracellular | 2.7.7.48, 2.7.7.6 | MetaCyc_GHTE_5_MONOMER or MetaCyc_GHTE_6_MONOMER or MetaCyc_GHTE_558_MONOMER or MetaCyc_GHTE_1191_MONOMER | -
MNXR61660_i | RNA + H2O <=> a 3' phosphooligonucleotide + nucleoside 3'-phosphate | intracellular | 3.1.27.1, 3.1.27.5 | MetaCyc_GHTE_546_MONOMER or MetaCyc_GHTE_2077_MONOMER or MetaCyc_GHTE_2078_MONOMER | -
MNXR17217_i | RNA + ribonucleoside diphosphate <=> RNA + phosphate | intracellular | 2.7.7.56, 2.7.7.8 | MetaCyc_GHTE_2473_MONOMER or MetaCyc_GHTE_1243_MONOMER | -
MNXR8314_i: ATP:nucleoside-diphosphate phosphotransferase | H(+) + ATP + ribonucleoside diphosphate <=> ribonucleoside triphosphate + ADP | intracellular | 2.7.4.6 | MetaCyc_GHTE_2153_MONOMER | -
MNXR60567_i: geranylgeranyl-diphosphate:geranylgeranyl-diphosphate geranylgeranyltransferase | 2 Geranylgeranyl diphosphate <=> 2 diphosphate(3-) + all-trans-phytoene | intracellular | 2.5.1.-, 2.5.1.99 | MetaCyc_GHTE_191_MONOMER | -
MNXR62927_i | 2 trans,trans,cis-Geranylgeranyl diphosphate <=> 2 diphosphate(3-) + 15-cis-phytoene | intracellular | 2.5.1.32 | MetaCyc_GHTE_191_MONOMER | -
MNXR63945_i | H(+) + diphosphate(3-) + GTP <=> H(+) + guanosine 3'-diphosphate 5'-triphosphate + H2O | intracellular | 3.1.7.2 | MetaCyc_GHTE_1765_MONOMER | -
MNXR63935_i | Dimethylallyl diphosphate + polynucleotide <=> diphosphate(3-) + a tRNA containing N6-dimethylallyladenosine | intracellular | 2.5.1.75 | MetaCyc_GHTE_1909_MONOMER | -
MNXR63849_i | H(+) + diphosphate(3-) + CMP-N-acetyl-beta-neuraminate <=> CTP(3-) + N-acetylneuraminate | intracellular | 2.7.7.43 | - | -
MNXR62044_i | H2O + N-acetyl-alpha-D-mannosamine + phosphoenolpyruvate <=> phosphate + N-acetylneuraminate | intracellular | 2.5.1.56 | MetaCyc_GHTE_2625_MONOMER | -
MNXR9881_i | 2 H2O + CTP(3-) <=> H(+) + 2 H(+) + CMP + 2 phosphate | intracellular | 3.6.1.5 | - | -
MNXR63932_i | H(+) + a 1,2-diacylglycerol-3-phosphate + CTP(3-) <=> diphosphate(3-) + a CDP-2,3,4-saturated-diacylglycerol | intracellular | 2.7.7.41 | MetaCyc_GHTE_1593_MONOMER | -
MNXR55224_i | H(+) + 1,4-dihydroxy-2-naphthoate + all-trans-Octaprenyl diphosphate <=> diphosphate(3-) + CO(2) + 2-demethylmenaquinol-8 | intracellular | 2.5.1.74 | MetaCyc_GHTE_2268_MONOMER | -
MNXR710_i | H(+) + S-adenosyl-L-homocysteine + menaquinol-8 <=> S-adenosyl-L-methionine + 2-demethylmenaquinol-8 | intracellular | 2.1.1.163 | MetaCyc_GHTE_2465_MONOMER | -
MNXR56999_i | H(+) + a 2'-O-methylguanosine18 in tRNA + S-adenosyl-L-homocysteine <=> S-adenosyl-L-methionine + a guanosine18 in tRNA | intracellular | 2.1.1.34 | MetaCyc_GHTE_2392_MONOMER | -
MNXR59168_i: S-adenosyl-L-methionine:tRNA 5-methylaminomethyl-2-thiouridine methyltransferase | H(+) + S-adenosyl-L-homocysteine + tRNA containing 5-methylaminomethyl-2-thiouridylate <=> S-adenosyl-L-methionine + a tRNA containing 5-aminomethyl-2-thiouridine | intracellular | 2.1.1.61 | MetaCyc_GHTE_203_MONOMER | -
MNXR19361_i | H(+) + S-adenosyl-L-homocysteine + a protein L-β-isoaspartate α-methyl ester <=> S-adenosyl-L-methionine + a [protein]-L-β-isoaspartate | intracellular | 2.1.1.77 | MetaCyc_GHTE_1916_MONOMER | -
MNXR49040_i | H(+) + biotin + 2 5'-deoxyadenosine + 2 L-methionine zwitterion + an unsulfurated sulfur acceptor <=> dethiobiotin(1-) + 2 S-adenosyl-L-methionine + S-sulfanyl-[acceptor] | intracellular | 2.8.1.6 | MetaCyc_GHTE_549_MONOMER | -
MNXR57577_i | 3 H(+) + 5'-deoxyadenosine + formate + L-methionine zwitterion + 4-amino-2-methyl-5-phosphonatomethylpyrimidine(2-) + carbon monoxide <=> S-adenosyl-L-methionine + 5-amino-1-(5-phosphonato-D-ribosyl)imidazol-3-ium | intracellular | 4.1.99.17 | - | -
MNXR24120_i | 2 H(+) + an epoxyqueuosine34 in tRNA + adenine + L-methionine zwitterion <=> a 7-aminomethyl-7-deazaguanosine34 in tRNA + S-adenosyl-L-methionine | intracellular | 2.4.99.17 | MetaCyc_GHTE_1557_MONOMER | -
MNXR63854_i | 7-ammoniomethyl-7-deazaguanine + a guanine34 in tRNA <=> a 7-aminomethyl-7-deazaguanosine34 in tRNA + guanine | intracellular | 2.4.2.29 | MetaCyc_GHTE_178_MONOMER | -
MNXR49698_i | S-adenosyl-L-homocysteine + a methylated methyl acceptor <=> S-adenosyl-L-methionine + a demethylated methyl acceptor | intracellular | 2.1.1.- | - | -
MNXR8095_i: S-adenosyl-L-methionine:fluoride adenosyltransferase | 5'-deoxy-5'-fluoroadenosine + L-methionine zwitterion <=> S-adenosyl-L-methionine + fluoride | intracellular | 2.5.1.63 | - | -
MNXR62389_i | S-adenosyl-L-homocysteine + malonyl-CoA methyl ester <=> S-adenosyl-L-methionine + malonyl-CoA | intracellular | 2.1.1.197 | - | -
MNXR61852_i | H(+) + ADP + phosphate + malonyl-CoA <=> acetyl-CoA(4-) + ATP + bicarbonate | intracellular | 6.4.1.2 | MetaCyc_GHTE_175_MONOMER or MetaCyc_GHTE_480_MONOMER or MetaCyc_GHTE_481_MONOMER or MetaCyc_GHTE_1671_MONOMER | -
MNXR48675_i: biotin-carboxyl-carrier-protein:carbon-dioxide ligase (ADP-forming) | ATP + bicarbonate + Holo-[carboxylase] <=> Carboxybiotin-carboxyl-carrier protein + ADP + phosphate | intracellular | 6.3.4.14 | accC or CA2559_RS00850 or accB or accD | -
MNXR48676_i: Acetyl-CoA:carbon-dioxide ligase (ADP-forming) | acetyl-CoA(4-) + Carboxybiotin-carboxyl-carrier protein <=> malonyl-CoA(5-) + Holo-[carboxylase] | intracellular | 6.4.1.2 | CA2559_RS00850 or accB or accC or accD | -
MNXR62080_i | H(+) + ADP + phosphate + (S)-methylmalonyl-CoA <=> ATP + bicarbonate + propanoyl-CoA | intracellular | 6.4.1.3 | MetaCyc_GHTE_1671_MONOMER | -
MNXR20175_i | H(+) + a carboxylated-biotinylated [BCCP dimer] + ADP + phosphate <=> ATP + bicarbonate + a biotinylated [BCCP dimer] | intracellular | 6.3.4.14 | MetaCyc_GHTE_481_MONOMER or MetaCyc_GHTE_2283_MONOMER | -
MNXR6776_i | oxaloacetate + phosphate <=> bicarbonate + phosphoenolpyruvate | intracellular | 4.1.1.31 | - | -
MNXR1067_i: R07641 | 2 H(+) + carbamoyl phosphate(2-) + 2 ADP + phosphate <=> NH4(+) + 2 ATP + bicarbonate | intracellular | 6.3.4.16, 6.3.5.5 | MetaCyc_GHTE_1193_MONOMER or MetaCyc_GHTE_2581_MONOMER | -
MNXR14767_i: Cystathionine L-homocysteine-lyase (deaminating) | H2O + cystathionine <=> homocysteine zwitterion + NH4(+) + pyruvate | intracellular | 4.4.1.8 | CA2559_RS02540 or CA2559_RS08945 | -
MNXR61343_i: L-glutamate:ferredoxin oxidoreductase (deaminating) | 3 H(+) + NH4(+) + 2 reduced ferredoxin + 2-oxoglutarate <=> 2 oxidized ferredoxin + H2O + L-glutamate | intracellular | 1.4.7.1 | MetaCyc_GHTE_2016_MONOMER | -
MNXR61480_i | CO(2) + 2 reduced ferredoxin + succinyl-CoA <=> CoA + 2 oxidized ferredoxin + 2-oxoglutarate | intracellular | 1.2.7.3 | - | -
MNXR595_i: 2-Oxoglutarate dehydrogenase complex | CoA + 2-oxoglutarate + NAD(+) <=> NADH(2-) + CO(2) + succinyl-CoA(5-) | intracellular | 1.2.1.52, 1.2.4.2, 1.8.1.4, 2.3.1.61 | CA2559_RS02020 or odhB or lpdA or CA2559_RS07575 or lpdA | -
MNXR48459_i: 3-methyl-2-oxobutanoate:[dihydrolipoyllysine-residue (2-methylpropanoyl)transferase] lipoyllysine 2-oxidoreductase (decarboxylating, acceptor-2-methylpropanoylating) | H(+) + 3-methyl-2-oxobutanoate + Enzyme N6-(lipoyl)lysine <=> CO(2) + [Dihydrolipoyllysine-residue (2-methylpropanoyl)transferase] S-(2-methylpropanoyl)dihydrolipoyllysine | intracellular | 1.2.4.4 | CA2559_RS05260 or CA2559_RS10815 | -
MNXR48658_i: (S)-3-Methyl-2-oxopentanoate:[dihydrolipoyllysine-residue (2-methylpropanoyl)transferase] lipoyllysine 2-oxidoreductase (decarboxylating, acceptor-2-methylpropanoylating) | H(+) + (S)-3-methyl-2-oxovalerate + Enzyme N6-(lipoyl)lysine <=> CO(2) + [Dihydrolipoyllysine-residue (2-methylpropanoyl)transferase] S-(2-methylbutanoyl)dihydrolipoyllysine | intracellular | 1.2.4.4 | CA2559_RS05260 or CA2559_RS10815 | -
MNXR48460_i: 4-methyl-2-oxopentanoate:[dihydrolipoyllysine-residue (2-methylpropanoyl)transferase] lipoyllysine 2-oxidoreductase (decarboxylating, acceptor-2-methylpropanoylating) | H(+) + 4-methyl-2-oxopentanoate + Enzyme N6-(lipoyl)lysine <=> CO(2) + [Dihydrolipoyllysine-residue (2-methylpropanoyl)transferase] S-(3-methylbutanoyl)dihydrolipoyllysine | intracellular | 1.2.4.4 | CA2559_RS05260 or CA2559_RS10815 | -
MNXR4132_i: pyruvate:NAD+ 2-oxidoreductase (CoA-acetylating) | CoA + pyruvate + NAD(+) <=> NADH(2-) + CO(2) + acetyl-CoA(4-) | intracellular | 1.2.1.-, 1.2.1.51, 1.2.4.1, 1.8.1.4, 2.3.1.12 | CA2559_RS05480 or pdhA or lpdA or lpdA or CA2559_RS13090 or MetaCyc_GHTE_1265_MONOMER | -
MNXR62028_i | CoA + 2-methylacetoacetyl-CoA(4-) <=> acetyl-CoA(4-) + propanoyl-CoA | intracellular | 2.3.1.9 | MetaCyc_GHTE_1076_MONOMER or MetaCyc_GHTE_2386_MONOMER | -
MNXR62625_i | CoA + β-ketovaleryl-CoA <=> acetyl-CoA(4-) + propanoyl-CoA | intracellular | 2.3.1.9 | MetaCyc_GHTE_1076_MONOMER or MetaCyc_GHTE_2386_MONOMER | -
MNXR62031_i | H(+) + (S)-methylmalonyl-CoA <=> CO(2) + propanoyl-CoA | intracellular | 4.1.1.41 | MetaCyc_GHTE_1671_MONOMER | -
MNXR63862_i | H(+) + (R)-methylmalonyl-CoA <=> CO(2) + propanoyl-CoA | intracellular | 4.1.1.41 | MetaCyc_GHTE_1671_MONOMER | -
MNXR62675_i | H(+) + NADH(2-) + propanoyl-CoA <=> CoA + NAD(+) + propanal | intracellular | 1.2.1.- | - | -
MNXR15207_i: 2-Propyn-1-al:NAD+ oxidoreductase | H2O + prop-2-ynal + NAD(+) <=> 2 H(+) + NADH(2-) + propynoate | intracellular | 1.2.1.3 | amaB or CA2559_RS08840 | -
MNXR2968_i: L-Histidinol:NAD+ oxidoreductase | 3 H(+) + 2 NADH(2-) + L-histidine zwitterion <=> L-histidinol(1+) + H2O + 2 NAD(+) | intracellular | 1.1.1.23 | hisD or MetaCyc_GHTE_1812_MONOMER | -
MNXR9390_i: beta-carotene,NADH:oxygen oxidoreductase (3,3'-hydroxylating) | 2 H2O + zeaxanthin + 2 NAD(+) <=> 2 H(+) + 2 NADH(2-) + 2 dioxygen + all-trans-beta-carotene | intracellular | 1.14.13.129 | MetaCyc_GHTE_192_MONOMER | -
MNXR56309_i: NADH:acceptor oxidoreductase | H(+) + NADH(2-) + an oxidized electron acceptor <=> AH2 + NAD(+) | intracellular | 1.6.99.3, 1.6.99.5 | MetaCyc_GHTE_1668_MONOMER | -
MNXR56677_i: succinate:acceptor oxidoreductase | AH2 + fumarate(2-) <=> succinate(2-) + an oxidized electron acceptor | intracellular | 1.3.99.1 | CA2559_RS04710 or CA2559_RS04715 or CA2559_RS04720 or MetaCyc_GHTE_952_MONOMER or MetaCyc_GHTE_954_MONOMER or MetaCyc_GHTE_955_MONOMER | -
MNXR58323_i | 2 H2O + linoleate + an oxidized electron acceptor <=> AH2 + oleate + dioxygen | intracellular | 1.14.19.-, 1.14.19.6 | MetaCyc_GHTE_2048_MONOMER | -
MNXR63686_i | H(+) + 2-dehydro-L-idonate + AH2 <=> L-sorbosone 2,6-lactone + H2O + an oxidized electron acceptor | intracellular | 1.1.1.- | MetaCyc_GHTE_2021_MONOMER | -
MNXR63616_i | L-xylo-hexos-2-ulose <=> L-sorbosone 2,6-lactone | intracellular | - | - | -
MNXR63618_i | H(+) + ascorbate + AH2 <=> L-sorbosone 1,4-lactone + an oxidized electron acceptor | intracellular | - | MetaCyc_GHTE_2021_MONOMER | -
MNXR63617_i | L-xylo-hexos-2-ulose <=> L-sorbosone 1,4-lactone | intracellular | - | - | -
MNXR63436_i | AH2 + beta-zeacarotene + dioxygen <=> hydroxy-β-zeacarotene + H2O + an oxidized electron acceptor | intracellular | 1.14.99.- | MetaCyc_GHTE_192_MONOMER | -
MNXR61183_i: L-sorbose:acceptor 1-oxidoreductase | AH2 + L-xylo-hexos-2-ulose <=> L-sorbopyranose + an oxidized electron acceptor | intracellular | 1.1.99.32 | - | -
MNXR59278_i: D-Sorbitol:(acceptor) 1-oxidoreductase | AH2 + L-sorbopyranose <=> D-glucitol + an oxidized electron acceptor | intracellular | 1.1.99.21 | MetaCyc_GHTE_1654_MONOMER | -
MNXR56711_i: AMP,sulfite:acceptor oxidoreductase (adenosine-5'-phosphosulfate-forming) | 2 H(+) + AMP + HSO(3)(-) + an oxidized electron acceptor <=> AH2 + adenosine 5'-phosphosulfate | intracellular | 1.8.99.2 | MetaCyc_GHTE_1222_MONOMER | -
MNXR62680_i | AH2 + (2E)-3-[(3aS,4S,5R,7aS)-5-hydroxy-7a-methyl-1-oxo-octahydro-1H-inden-4-yl]prop-2-enoyl-CoA <=> 5-hydroxy-3-[(3aS,4S,5R,7aS)-7a-methyl-1,5-dioxo-octahydro-1H-inden-4-yl]propanoyl-CoA + an oxidized electron acceptor | intracellular | 1.3.99.- | - | -
MNXR22342_i | H(+) + NADPH + 3-[(3aS,4S,7aS)-7a-methyl-1,5-dioxo-octahydro-1H-inden-4-yl]propanoyl-CoA <=> 5-hydroxy-3-[(3aS,4S,5R,7aS)-7a-methyl-1,5-dioxo-octahydro-1H-inden-4-yl]propanoyl-CoA + NADP(+) | intracellular | 1.1.1.145 | - | -
MNXR64052_i | H(+) + a cis-delta7-3-oxo-C26:1-[acp] + NADPH <=> a cis-delta7-3-hydroxyC26:1-[acp] + NADP(+) | intracellular | 1.1.1.100 | MetaCyc_GHTE_794_MONOMER or MetaCyc_GHTE_1654_MONOMER | -
MNXR64073_i | H(+) + a cis,cis-delta9,27-3-oxo-C46:2-[acp] + NADPH <=> a cis,cis-delta9,27-3-hydroxyC46:2-[acp] + NADP(+) | intracellular | 1.1.1.100 | MetaCyc_GHTE_794_MONOMER or MetaCyc_GHTE_1654_MONOMER | -
MNXR64065_i | H(+) + a cis,cis-delta15,27-3-oxo-C46:2-[acp] + NADPH <=> a cis,cis-delta15,27-3-hydroxyC46:2-[acp] + NADP(+) | intracellular | 1.1.1.100 | MetaCyc_GHTE_794_MONOMER or MetaCyc_GHTE_1654_MONOMER | -
MNXR64059_i | H(+) + a cis,cis-delta19,37-3-oxo-C56:2-[acp] + NADPH <=> a cis,cis-delta19,37-3-hydroxy-C56:2-[acp] + NADP(+) | intracellular | 1.1.1.100 | MetaCyc_GHTE_794_MONOMER or MetaCyc_GHTE_1654_MONOMER | -
MNXR64051_i | H(+) + a cis-delta15-3-oxo-C34:1-[acp] + NADPH <=> a cis-delta15-3-hydroxyC34:1-[acp] + NADP(+) | intracellular | 1.1.1.100 | MetaCyc_GHTE_794_MONOMER or MetaCyc_GHTE_1654_MONOMER | -
MNXR64039_i | H(+) + a cis-delta13-3-oxo-C32:1-[acp] + NADPH <=> a cis-delta13-3-hydroxyC32:1-[acp] + NADP(+) | intracellular | 1.1.1.100 | MetaCyc_GHTE_794_MONOMER or MetaCyc_GHTE_1654_MONOMER | -
MNXR23888_i | H(+) + a 3-oxo-petroslinoyl-[acp] + NADPH <=> a (R)-3-hydroxypetroselinoyl-[acp] + NADP(+) | intracellular | 1.1.1.100 | MetaCyc_GHTE_794_MONOMER or MetaCyc_GHTE_1654_MONOMER | -
MNXR21506_i | H(+) + a 3-oxo-glutaryl-[acp] methyl ester + NADPH <=> a 3R-hydroxyglutaryl-[acp] methyl ester + NADP(+) | intracellular | 1.1.1.100 | MetaCyc_GHTE_794_MONOMER or MetaCyc_GHTE_1654_MONOMER | -
MNXR21507_i | a 3R-hydroxyglutaryl-[acp] methyl ester <=> an enoylglutaryl-[acp] methyl ester + H2O | intracellular | 4.2.1.59 | - | -
MNXR21508_i | H(+) + an enoylglutaryl-[acp] methyl ester + NADPH <=> a glutaryl-[acp] methyl ester + NADP(+) | intracellular | 1.3.1.10 | MetaCyc_GHTE_1902_MONOMER | -
MNXR37413_i | a 3-oxo-pimelyl-[acp] methyl ester + CO(2) + holo-[acyl-carrier protein] <=> a glutaryl-[acp] methyl ester + a malonyl-[acp] | intracellular | 2.3.1.41 | - | -
MNXR64047_i | a cis-delta13-C32:1-[acp] + a malonyl-[acp] <=> a cis-delta15-3-oxo-C34:1-[acp] + CO(2) + holo-[acyl-carrier protein] | intracellular | 2.3.1.41 | - | -
MNXR37414_i | H(+) + a pimelyl-[acp] + L-alanine zwitterion <=> 8-amino-7-oxononanoic acid zwitterion + CO(2) + holo-[acyl-carrier protein] | intracellular | 2.3.1.47 | MetaCyc_GHTE_1094_MONOMER or MetaCyc_GHTE_1633_MONOMER | -
MNXR64034_i | a cis-delta11-C30:1-[acp] + a malonyl-[acp] <=> a cis-delta13-3-oxo-C32:1-[acp] + CO(2) + holo-[acyl-carrier protein] | intracellular | 2.3.1.41 | - | -
MNXR37885_i | CO(2) + a 3-oxo-palmitoyl-[acp] + holo-[acyl-carrier protein] <=> a myristoyl-[acp] + a malonyl-[acp] | intracellular | 2.3.1.41 | - | -
MNXR23953_i | H(+) + NADH(2-) + a trans tetradec-2-enoyl-[acp] <=> a myristoyl-[acp] + NAD(+) | intracellular | 1.3.1.9 | - | -
MNXR23880_i | H(+) + NADPH + a trans tetradec-2-enoyl-[acp] <=> NADP(+) + a myristoyl-[acp] | intracellular | 1.3.1.39 | - | -
MNXR63797_i | H(+) + a myristoyl-[acp] + malonyl-CoA <=> CoA + CO(2) + a 3-oxo-palmitoyl-[acp] | intracellular | 2.3.1.41 | MetaCyc_GHTE_784_MONOMER or MetaCyc_GHTE_788_MONOMER or MetaCyc_GHTE_2192_MONOMER | -
MNXR23882_i | H(+) + NADPH + a 3-oxo-palmitoyl-[acp] <=> an (R)-3-hydroxypalmitoyl-[acp] + NADP(+) | intracellular | 1.1.1.100 | MetaCyc_GHTE_794_MONOMER or MetaCyc_GHTE_1654_MONOMER | -
MNXR64079_i | H(+) + a cis,cis-delta17,29-3-oxo-C48:2-[acp] + NADPH <=> a cis,cis-delta17,29-3-hydroxyC48:2-[acp] + NADP(+) | intracellular | 1.1.1.100 | MetaCyc_GHTE_794_MONOMER or MetaCyc_GHTE_1654_MONOMER | -
MNXR64035_i | H(+) + a cis-delta9-3-oxo-C28:1-[acp] + NADPH <=> a cis-delta9-3-hydroxyC28:1-[acp] + NADP(+) | intracellular | 1.1.1.100 | MetaCyc_GHTE_794_MONOMER or MetaCyc_GHTE_1654_MONOMER | -
MNXR64021_i | H(+) + a cis-delta11-3-oxo-C30:1-[acp] + NADPH <=> a cis-delta11-3-hydroxyC30:1-[acp] + NADP(+) | intracellular | 1.1.1.100 | MetaCyc_GHTE_794_MONOMER or MetaCyc_GHTE_1654_MONOMER | -
MNXR64043_i | H(+) + a cis-delta21-3-oxo-C40:1-[acp] + NADPH <=> a cis-delta21-3-hydroxyC40:1-[acp] + NADP(+) | intracellular | 1.1.1.100 | MetaCyc_GHTE_794_MONOMER or MetaCyc_GHTE_1654_MONOMER | -
MNXR64012_i | H(+) + a cis-delta19-3-oxo-C38:1-[acp] + NADPH <=> a cis-delta19-3-hydroxyC38:1-[acp] + NADP(+) | intracellular | 1.1.1.100 | MetaCyc_GHTE_794_MONOMER or MetaCyc_GHTE_1654_MONOMER | -
MNXR17110_i | H(+) + GDP-4-dehydro-6-L-deoxygalactose + NADPH <=> GDP-beta-L-fucose(2-) + NADP(+) | intracellular | 1.-.-.- | MetaCyc_GHTE_594_MONOMER | -
MNXR64031_i | H(+) + a cis,cis-delta13,25-3-oxo-C44:2-[acp] + NADPH <=> a cis,cis-delta13,25-3-hydroxyC44:2-[acp] + NADP(+) | intracellular | 1.1.1.100 | MetaCyc_GHTE_794_MONOMER or MetaCyc_GHTE_1654_MONOMER | -
MNXR23892_i | H(+) + a 3-oxo-cis-vaccenoyl-[acp] + NADPH <=> a (R)-3-hydroxy-cis-vaccenoyl-[acp] + NADP(+) | intracellular | 1.1.1.100 | MetaCyc_GHTE_794_MONOMER or MetaCyc_GHTE_1654_MONOMER | -
MNXR23893_i | a (R)-3-hydroxy-cis-vaccenoyl-[acp] <=> a cis-vaccen-2-enoyl-[acp] + H2O | intracellular | 4.2.1.59 | - | -
MNXR20965_i | H(+) + a 3-oxo-cis-Δ7-tetradecenoyl-[acp] + NADPH <=> a 3R-hydroxy cis Δ7-tetradecenoyl-[acp] + NADP(+) | intracellular | 1.1.1.100 | MetaCyc_GHTE_794_MONOMER or MetaCyc_GHTE_1654_MONOMER | -
MNXR20966_i | a 3R-hydroxy cis Δ7-tetradecenoyl-[acp] <=> a trans-Δ3-cis-Δ7-tetradecenoyl-[acp] + H2O | intracellular | 4.2.1.59 | - | -
MNXR20967_i | H(+) + a trans-Δ3-cis-Δ7-tetradecenoyl-[acp] + NADPH <=> a cis-Δ7-tetradecenoyl-[acp] + NADP(+) | intracellular | 1.3.1.10 | MetaCyc_GHTE_1902_MONOMER | -
MNXR37316_i | a 3-oxo-cis-Δ9-hexadecenoyl-[acp] + CO(2) + holo-[acyl-carrier protein] <=> a cis-Δ7-tetradecenoyl-[acp] + a malonyl-[acp] | intracellular | 2.3.1.41 | - | -
MNXR64045_i | a cis-delta5-C24:1-[acp] + a malonyl-[acp] <=> a cis-delta7-3-oxo-C26:1-[acp] + CO(2) + holo-[acyl-carrier protein] | intracellular | 2.3.1.41 | - | -
MNXR64020_i | a cis-delta11-3-oxo-C30:1-[acp] + CO(2) + holo-[acyl-carrier protein] <=> a cis-delta9-C28:1-[acp] + a malonyl-[acp] | intracellular | 2.3.1.41 | - | -
MNXR64009_i | a cis-delta17-C36:1-[acp] + a malonyl-[acp] <=> a cis-delta19-3-oxo-C38:1-[acp] + CO(2) + holo-[acyl-carrier protein] | intracellular | 2.3.1.41 | - | -
MNXR37315_i | a 3-oxo-cis-Δ7-tetradecenoyl-[acp] + CO(2) + holo-[acyl-carrier protein] <=> a cis-Δ5-dodecenoyl-[acp] + a malonyl-[acp] | intracellular | 2.3.1.41 | MetaCyc_GHTE_784_MONOMER or MetaCyc_GHTE_788_MONOMER or MetaCyc_GHTE_2192_MONOMER | -
MNXR24132_i | H(+) + a trans-Δ3-cis-Δ5-dodecenoyl-[acp] + NADPH <=> a cis-Δ5-dodecenoyl-[acp] + NADP(+) | intracellular | 1.3.1.10 | MetaCyc_GHTE_1902_MONOMER | -
MNXR64091_i | H(+) + a cis,cis-delta19,31-3-oxo-C50:2-[acp] + NADPH <=> a cis,cis-delta19,31-3-hydroxyC50:2-[acp] + NADP(+) | intracellular | 1.1.1.100 | MetaCyc_GHTE_794_MONOMER or MetaCyc_GHTE_1654_MONOMER | -
MNXR14636_i: primary_alcohol:NADP+ oxidoreductase | H(+) + aldehyde + NADPH <=> NADP(+) + a primary alcohol | intracellular | 1.1.1.2, 1.1.1.71 | MetaCyc_GHTE_2051_MONOMER or MetaCyc_GHTE_2271_MONOMER | -
MNXR59196_i: Glycerophosphodiester glycerophosphohydrolase | H2O + glycerol 1-phosphodiester <=> H(+) + sn-glycerol 3-phosphate(2-) + a primary alcohol | intracellular | 3.1.4.46 | MetaCyc_GHTE_1009_MONOMER | -
MNXR56440_i: phosphate-monoester phosphohydrolase | a primary alcohol + phosphate <=> phosphate monoester (0) + H2O | intracellular | 3.1.3.1, 3.1.3.2 | MetaCyc_GHTE_981_MONOMER or MetaCyc_GHTE_1553_MONOMER | -
MNXR57437_i | A + alkyl hydroperoxide <=> 2 a primary alcohol | intracellular | 1.11.2.3 | MetaCyc_GHTE_2175_MONOMER | -
MNXR56425_i: alpha-Amino-acid-ester aminoacylhydrolase | H2O + An alpha-amino acid ester <=> an L-amino acid + a primary alcohol | intracellular | 3.1.1.43 | MetaCyc_GHTE_1786_MONOMER | -
MNXR61746_i | H2O + tripeptide <=> an L-amino acid + dipeptide | intracellular | 3.4.11.4 | MetaCyc_GHTE_1697_MONOMER | -
MNXR36924_i | an L-amino acid + L-aspartate(1-) <=> a dipetide with aspartate at N-terminal + H2O | intracellular | 3.4.13.21 | MetaCyc_GHTE_1945_MONOMER or MetaCyc_GHTE_2280_MONOMER | -
MNXR61739_i | H2O + a peptide <=> an L-amino acid + a peptide | intracellular | 3.4.11.1, 3.4.11.14, 3.4.11.16, 3.4.11.9, 3.4.16.5, 3.4.17.1, 3.4.17.18, 3.4.17.19 | MetaCyc_GHTE_957_MONOMER or MetaCyc_GHTE_1425_MONOMER or MetaCyc_GHTE_1718_MONOMER or MetaCyc_GHTE_1760_MONOMER or MetaCyc_GHTE_2019_MONOMER or MetaCyc_GHTE_2108_MONOMER or MetaCyc_GHTE_2144_MONOMER | -
MNXR61958_i | 5-L-glutamyl amino acid + a peptide <=> a (5-L-glutamyl)-L-peptide + an L-amino acid | intracellular | 2.3.2.2 | MetaCyc_GHTE_1775_MONOMER | -
MNXR14790_i: L-Ornithine:2-oxo-acid aminotransferase | L-ornithinium(1+) + a 2-oxocarboxylate <=> L-glutamic 5-semialdehyde zwitterion + an L-amino acid | intracellular | 2.6.1.13 | MetaCyc_GHTE_1371_MONOMER | -
MNXR36926_i | L-proline + an L-amino acid <=> a dipeptide with proline at carboxy terminal + H2O | intracellular | 3.4.13.9 | MetaCyc_GHTE_2690_MONOMER | -
MNXR61741_i | H2O + protein polypeptide chain <=> an L-amino acid + a peptide | intracellular | 3.4.11.-, 3.4.11.13, 3.4.11.22, 3.4.11.23 | MetaCyc_GHTE_1718_MONOMER or MetaCyc_GHTE_1760_MONOMER or MetaCyc_GHTE_2019_MONOMER or MetaCyc_GHTE_2108_MONOMER or MetaCyc_GHTE_2144_MONOMER | -
MNXR61756_i | H2O + oligopeptide <=> a peptide + dipeptide | intracellular | 3.4.14.2, 3.4.14.4, 3.4.15.1, 3.4.15.4, 3.4.15.5 | MetaCyc_GHTE_1133_MONOMER or MetaCyc_GHTE_1424_MONOMER | -
MNXR61757_i | H2O + polypeptide <=> a peptide + dipeptide | intracellular | 3.4.14.5 | MetaCyc_GHTE_975_MONOMER or MetaCyc_GHTE_1541_MONOMER | -
MNXR61754_i | H2O + protein polypeptide chain <=> a peptide + dipeptide | intracellular | 3.4.14.11 | MetaCyc_GHTE_1541_MONOMER | -